One subsystem of SRR9220801.asm1 (Gibbons-Lab/2021_microbiome_course_data), a genome-scale metabolic model of an organism or community that the file does not name: 32 reactions and 63 genes.
The model file names no subsystems; reactions are grouped by the subsystem or pathway that their identifiers have in BiGG, VMH, KEGG or MetaCyc, so a group may be only a fragment of its pathway.

1. 6-phospho-beta-glucosidase, EC 3.2.1.86
   H2O + Salicin 6-phosphate ⇌ 2-(Hydroxymethyl)phenol + D-Glucose 6-phosphate  (cytosol)
   Genes: k141_90_24

2. Glucose-6-phosphate phosphatase, EC 3.1.3.58, 3.1.3.9
   D-Glucose 6-phosphate + H2O → D-Glucose + Phosphate  (cytosol)
   Genes: k141_109_17 or k141_125_57 or k141_98_58

3. GalMr_2
   Alpha D-glucose ⇌ D-Glucose  (cytosol)

4. Hexokinase (D-glucose:ATP), EC 2.7.1.1, 2.7.1.2
   ATP + D-Glucose → ADP + D-Glucose 6-phosphate + H+  (cytosol)
   Genes: k141_204_13 or k141_245_26 or k141_44_6

5. Glucose-6-phosphate isomerase, EC 5.3.1.9
   D-Glucose 6-phosphate ⇌ D-Fructose 6-phosphate  (cytosol)
   Genes: k141_258_2

6. Fructose 6-phosphate aldolase, EC 4.1.2
   D-Fructose 6-phosphate ⇌ Dihydroxyacetone + Glyceraldehyde 3-phosphate  (cytosol)
   Genes: k141_125_54 or k141_75_52

7. Fructose-bisphosphate aldolase, EC 4.1.2.13
   D-Fructose 1,6-bisphosphate ⇌ Dihydroxyacetone phosphate + Glyceraldehyde 3-phosphate  (cytosol)
   Genes: k141_148_13 or k141_150_3 or k141_150_4 or k141_221_3 or k141_319_55 or k141_76_65 or k141_89_2

8. Triose-phosphate isomerase, EC 5.3.1.1
   Dihydroxyacetone phosphate ⇌ Glyceraldehyde 3-phosphate  (cytosol)
   Genes: k141_221_4 or k141_75_21

9. Glyceraldehyde-3-phosphate dehydrogenase, EC 1.2.1.12, 1.2.1.59
   Glyceraldehyde 3-phosphate + NAD+ + Phosphate ⇌ 3-Phospho-D-glyceroyl phosphate + H+ + NADH  (cytosol)
   Genes: k141_221_5 or k141_3_10 or k141_76_59

10. Glyceraldehyde-3-phosphate dehydrogenase (NAD(P)+) (phosphorylating), EC 1.2.1.13, 1.2.1.59
   3-Phospho-D-glyceroyl phosphate + H+ + NADPH → Glyceraldehyde 3-phosphate + NADP+ + Phosphate  (cytosol)
   Genes: k141_221_5 or k141_3_10

11. GD3P2
   Glyceraldehyde 3-phosphate + H2O + NADP+ → 3-Phospho-D-glycerate + 2 H+ + NADPH  (cytosol)
   Genes: k141_120_12

12. Phosphoglycerate kinase, EC 2.7.2.3
   3-Phospho-D-glycerate + ATP ⇌ 3-Phospho-D-glyceroyl phosphate + ADP  (cytosol)
   Genes: k141_221_4

13. Phosphoglycerate mutase, EC 5.4.2.1, 5.4.2.11, 5.4.2.12
   D-Glycerate 2-phosphate ⇌ 3-Phospho-D-glycerate  (cytosol)
   Genes: k141_125_127 or k141_134_16 or k141_319_11

14. Glucose 6 phosphate isomerase, EC 5.3.1.9
   Beta D glucose 6 phosphate ⇌ D-Fructose 6-phosphate  (cytosol)
   Genes: k141_258_2

15. Phosphofructokinase, EC 2.7.1.11
   ATP + D-Fructose 6-phosphate → ADP + D-Fructose 1,6-bisphosphate + H+  (cytosol)
   Genes: k141_75_18 or k141_76_115 or (k141_75_18 and k141_76_115)

16. Fructose-bisphosphatase, EC 3.1.3.11
   D-Fructose 1,6-bisphosphate + H2O → D-Fructose 6-phosphate + Phosphate  (cytosol)
   Genes: k141_220_12 or k141_221_13 or k141_246_20 or k141_249_12 or k141_27_18 or k141_75_27

17. Glucose-6-phosphateisomerase,glycosome
   Alpha-D-glucose 6 phosphate ⇌ D-Fructose 6-phosphate  (cytosol)
   Genes: k141_258_2

18. Alcohol dehydrogenase (ethanol, NADP), EC 1.1.1.1, 1.1.1.184, 1.1.1.2, 1.1.1.21, 1.1.1.71
   Ethanol + NADP+ ⇌ Acetaldehyde + H+ + NADPH  (cytosol)
   Genes: k141_123_24 or k141_156_10 or k141_224_23 or k141_249_24 or k141_63_13

19. Enolase, EC 4.2.1.11
   D-Glycerate 2-phosphate ⇌ H2O + Phosphoenolpyruvate  (cytosol)
   Genes: k141_316_97

20. Pyruvate kinase, EC 2.7.1.40
   ADP + H+ + Phosphoenolpyruvate → ATP + Pyruvate  (cytosol)
   Genes: k141_154_20 or k141_214_41 or k141_245_50

21. L-lactate dehydrogenase, EC 1.1.1.27
   L-Lactate + NAD+ ⇌ H+ + NADH + Pyruvate  (cytosol)
   Genes: k141_148_38 or k141_319_4

22. Pyruvate dehydrogenase, EC 1.2.1.51, 1.2.4.1, 1.8.1.4, 2.3.1.12
   CoA + NAD+ + Pyruvate → Acetyl-CoA + CO2 + NADH  (cytosol)
   Genes: k141_302_21 or (k141_125_160 and k141_302_23) or (k141_302_21 and k141_302_22) or (k141_302_22 and k141_65_6) or (k141_125_160 and k141_302_23 and k141_65_6) or (k141_302_21 and k141_302_22 and k141_302_23)

23. Pyruvate-ferredoxin oxidoreductase, EC 1.2.7.1, 1.2.7.11
   CoA + 2 Oxidized ferredoxin + Pyruvate → Acetyl-CoA + CO2 + 2 Reduced ferredoxin + H+  (cytosol)
   Genes: k141_238_7

24. Phosphoenolpyruvate synthase, EC 2.7.9.2
   ATP + H2O + Pyruvate → AMP + 2 H+ + Phosphoenolpyruvate + Phosphate  (cytosol)
   Genes: k141_76_135

25. Glucose-1-phosphatase, EC 3.1.3.10
   D-Glucose 1-phosphate + H2O → D-Glucose + Phosphate  (cytosol)
   Genes: k141_109_17 or k141_220_12 or k141_224_19

26. Glucose-1-phosphatase, EC 3.1.3.10
   D-Glucose 1-phosphate + H2O → D-Glucose + Phosphate  (periplasm)
   Genes: k141_245_133 or k141_273_35

27. Glycine-cleavage complex, EC 1.8.1.4
   Dihydrolipolprotein H2S2X + NAD+ → H+ + Lipoylprotein S2X + NADH  (cytosol)
   Genes: k141_302_21 or k141_65_6 or (k141_302_21 and k141_75_69) or (k141_302_21 and k141_90_22 and k141_90_23)

28. Glucose-1-phosphate adenylyltransferase, EC 2.7.7.27
   ATP + D-Glucose 1-phosphate + H+ → ADPglucose + Diphosphate  (cytosol)
   Genes: k141_222_89 or k141_57_3

29. Glucokinase/hexokinase (glc-A)
   ATP + Alpha D-glucose → ADP + Alpha-D-glucose 6 phosphate + H+  (cytosol)
   Genes: k141_245_26

30. Phosphoenolpyruvate carboxykinase (GTP), EC 4.1.1.32
   GTP + Oxaloacetate → CO2 + GDP + Phosphoenolpyruvate  (cytosol)
   Genes: k141_222_60

31. 1,4-alpha-glucan branching enzyme (glycogen -> bglycogen), EC 2.4.1.18
   Glycogen C6H10O5 → Branching glycogen  (cytosol)
   Genes: k141_222_91

32. Glycogen debranching enzyme (bglycogen -> glycogen), EC 2.4.1.18
   Branching glycogen → Glycogen C6H10O5  (cytosol)
   Genes: k141_222_90

Subsystem: Glycolysis / Gluconeogenesis